Methionine and cysteine metabolism in Bifidobacterium breve HPH0326
Subsystem of AGORA2 Bifidobacterium breve HPH0326, a genome-scale metabolic model of Bifidobacterium breve HPH0326, version 2.01. It holds 20 reactions and 17 genes.

1. Methyltransferase (5MTHCYST), EC 2.1.1.-
   5 Methyltetrahydropteroyltri L glutamate + S-Adenosyl-L-homocysteine + H+ ⇌ S-Adenosyl-L-methionine + Tetrahydropteroyltri L glutamate  (cytosol)
   Genes: 6666666.58908.peg.1848
   MetaNetX MNXR29256

2. S-adenosylhomocysteine nucleosidase reversible (AHCYSNS_r), EC 3.2.2.9
   S-Adenosyl-L-homocysteine + H2O ⇌ Adenine + S-Ribosyl-L-homocysteine  (cytosol)
   Genes: 6666666.58908.peg.1188 and 6666666.58908.peg.1188
   MetaNetX MNXR579

3. S-ribosylhomocysteine cleavage enzyme (RHCCE), EC 4.4.1.21
   S-Ribosyl-L-homocysteine → 4,5-dihydroxy-2,3-pentanedione + L-homocysteine  (cytosol)
   Genes: 6666666.58908.peg.625
   MetaNetX MNXR4623

4. O-Acetyl-L-homoserine acetate-lyase (AHSERL3), EC 2.5.1.49
   O-Acetyl-L-homoserine + Reduced thioredoxin + thiosulfate(2-) ⇌ Acetate + H+ + L-homocysteine + Sulfite + Oxidized thioredoxin  (cytosol)
   Genes: 6666666.58908.peg.2084
   MetaNetX MNXR93985

5. cysteine synthase (Thiosulfate) (CYSS3r), EC 2.5.1.47
   O-Acetyl-L-serine + Reduced thioredoxin + thiosulfate(2-) ⇌ Acetate + L-cysteine + H+ + Sulfite + Oxidized thioredoxin  (cytosol)
   Genes: 6666666.58908.peg.622
   MetaNetX MNXR82091

6. Cysteine Desulfhydrase (CYSDS), EC 4.4.1.1
   L-cysteine + H2O → Hydrogen sulfide + Ammonium + Pyruvate  (cytosol)
   Genes: 6666666.58908.peg.750
   MetaNetX MNXR82085

7. cysteine synthase (CYSS), EC 2.5.1.47
   O-Acetyl-L-serine + Hydrogen sulfide → Acetate + L-cysteine + H+  (cytosol)
   Genes: 1203540.3.623_8.peg
   MetaNetX MNXR30965

8. O-Acetyl-L-homoserine succinate-lyase (adding cysteine) (METB1), EC 2.5.1.48
   O-Acetyl-L-homoserine + L-cysteine → Acetate + L-cystathionine + H+  (cytosol)
   Genes: 1203540.3.624.peg
   MetaNetX MNXR79604

9. Cystathionine G-Lyase (CYSTGL), EC 4.4.1.1
   L-cystathionine + H2O → 2-Oxobutanoate + L-cysteine + Ammonium  (cytosol)
   Genes: 6666666.58908.peg.750
   Rhea 14008; KEGG R01001; MetaNetX MNXR97012

10. O-succinylhomoserine lyase reversible (SHSL1r), EC 4.2.99.9
   L-cysteine + O-Succinyl-L-homoserine ⇌ L-cystathionine + H+ + Succinate  (cytosol)
   Genes: 6666666.58908.peg.623
   MetaNetX MNXR15065

11. cystathionine b-lyase (CYSTL), EC 4.4.1.8
   L-cystathionine + H2O → L-homocysteine + Ammonium + Pyruvate  (cytosol)
   Genes: 1203540.3.2075_18.peg
   MetaNetX MNXR93712

12. Cystathionine Beta-Synthase (CYSTS), EC 4.2.1.22
   L-homocysteine + L-serine → L-cystathionine + H2O  (cytosol)
   Genes: 1203540.3.623_8.peg
   Rhea 10115; KEGG R01290; MetaNetX MNXR97019

13. 5 methyltetrahydropteroyltriglutamate homocysteine S methyltransferase (MTHPTGHM), EC 2.1.1.14
   5 Methyltetrahydropteroyltri L glutamate + L-homocysteine → L-methionine + Tetrahydropteroyltri L glutamate  (cytosol)
   Genes: 1203540.3.1851_18.peg
   MetaNetX MNXR7613

14. Methionine Adenosyltransferase (METAT), EC 2.5.1.6
   ATP + H2O + L-methionine → S-Adenosyl-L-methionine + phosphate + Diphosphate  (cytosol)
   Genes: 6666666.58908.peg.888
   Rhea 21083; KEGG R00177; MetaNetX MNXR101407

15. L-methionine-S-oxide reductase, reversible (METSOXR1r), EC 1.8.4.13, 1.8.4.14
   L-Methionine Sulfoxide + Reduced thioredoxin ⇌ H2O + L-methionine + Oxidized thioredoxin  (cytosol)
   Genes: 6666666.58908.peg.164
   MetaNetX MNXR83306

16. O-succinylhomoserine lyase (H2S), irreversible (SHSL2), EC 4.2.99.9
   Hydrogen sulfide + O-Succinyl-L-homoserine → H+ + L-homocysteine + Succinate  (cytosol)
   Genes: 6666666.58908.peg.623
   MetaNetX MNXR32404

17. homoserine O-trans-acetylase (HSERTA), EC 2.3.1.31
   Acetyl-CoA + L-homoserine ⇌ O-Acetyl-L-homoserine + CoA  (cytosol)
   Genes: 1203540.3.403.peg
   MetaNetX MNXR3046

18. Serine acetyltransferase (EC 2.3.1.30) (SERATi)
   Acetyl-CoA + L-serine → O-Acetyl-L-serine + CoA  (cytosol)
   Genes: 1203540.3.731_4.peg or 1203540.3.732_4.peg
   MetaNetX MNXR4808

19. O-succinylhomoserine lyase (elimination) (SHSL4)
   H2O + O-Succinyl-L-homoserine → 2-Oxobutanoate + H+ + Ammonium + Succinate  (cytosol)
   Genes: 6666666.58908.peg.623

20. L-Serine Ammonia-Lyase Ec:4.3.1.17 (r0060)
   L-serine → Ammonium + Pyruvate  (cytosol)
   Genes: 6666666.58908.peg.1995
   MetaNetX MNXR84190

Genes: 6666666.58908.peg.1848, 6666666.58908.peg.1188, 6666666.58908.peg.2084, 6666666.58908.peg.750, 1203540.3.623_8.peg, 6666666.58908.peg.622, 1203540.3.2075_18.peg, 1203540.3.403.peg, 6666666.58908.peg.888, 1203540.3.624.peg, 6666666.58908.peg.164, 1203540.3.1851_18.peg, 6666666.58908.peg.625, 1203540.3.731_4.peg, 1203540.3.732_4.peg, 6666666.58908.peg.623, 6666666.58908.peg.1995